One subsystem of reduced_model_S41 (LewisLabUCSD/iCHO3K), a genome-scale metabolic model of an organism or community that the file does not name: 14 reactions and 27 genes.

1. NADP-Retinol Dehydrogenase
   NADP+ + all-trans-retinol → H+ + NADPH + all-trans-retinal  (endoplasmic reticulum)
   Genes: Rdh11 or Dhrs9 or Rdh8 or Rdh10 or Rdh12 or Dhrs3

2. RE2651
   all-trans-retinal ⇌ cis-9-retinal  (endoplasmic reticulum)

3. RE1901
   h2o + NAD+ + cis-9-retinal ⇌ 2 H+ + NADH + 9-cis-retinoate  (endoplasmic reticulum)

4. RE2658
   retinoate ⇌ 9-cis-retinoate  (endoplasmic reticulum)

5. Alcohol Dehydrogenase
   NAD+ + all-trans-retinol → H+ + NADH + all-trans-retinal  (endoplasmic reticulum)
   Genes: LOC100762147 or Rdh5 or Adhfe1 or LOC100760372 or LOC100767061 or Adh7 or Adh5 or LOC100767633

6. 13-cis-retinoic acid isomerase
   retinoate ⇌ 13-cis-retinoate  (cytosol)
   Genes: LOC100766772 or Gstp1

7. RE1903
   h2o + NAD+ + cis-13-retinal ⇌ 2 H+ + NADH + 13-cis-retinoate  (endoplasmic reticulum)

8. RE3050
   h2o + NAD+ + cis-13-retinal ⇌ 2 H+ + NADH + retinoate  (endoplasmic reticulum)

9. HMR_6701
   o2 + H+ + NADPH + retinoate → h2o + NADP+ + 4 hydroxy retinoic acid  (endoplasmic reticulum)
   Genes: LOC100755549

10. Glucuronosyltransferase
   udp-d-glucuronate + 4 hydroxy retinoic acid → H+ + udp c9h11n2o12p2 + rac-4-hydroxy-4-o-(beta-d-glucuronide)-all-trans-retinoate  (endoplasmic reticulum)
   Genes: LOC100762673 or LOC100751325 or LOC100755423 or LOC100763538 or LOC100762963 or LOC100763430

11. Lecithin retinol acyltransferase (11-cis)
   phosphatidylcholine + 11-cis-retinol → lysophosphatidylcholine + fatty acid 11-cis-retinol  (cytosol)
   Genes: Lrat or Awat2 or Dgat1

12. retinyl ester hydrolase (11-cis)
   h2o + fatty acid 11-cis-retinol → H+ + r total 2 position + 11-cis-retinol  (cytosol)
   Genes: Rpe65

13. Lecithin retinol acyltransferase (9-cis)
   phosphatidylcholine + 9-cis-retinol → lysophosphatidylcholine + fatty acid 9-cis-retinol  (cytosol)
   Genes: Awat2 or Dgat1

14. retinyl ester hydrolase (9-cis)
   h2o + fatty acid 9-cis-retinol → H+ + r total 2 position + 9-cis-retinol  (cytosol)
   Genes: Rpe65

Subsystem: VITAMIN A METABOLISM